Nucleotide metabolism - Vreelandella neptunia MSP3
KEGG pathway half01232
Organism: Vreelandella neptunia MSP3 (Prokaryotes > Bacteria > other Gammaproteobacteria > Vreelandella)
Genes are placed on KEGG's reference pathway by orthology. The organism may not use every step.
Only part of this genome's gene assignments is listed here.
Class: Pathway map

Pyrimidine deoxyribonucleotide biosynthesis, UDP => dTTP (module M00938, complete in this genome)
1) UDP <=> dUDP. dUDP + Thioredoxin disulfide + H2O <=> Thioredoxin + UDP (R02018, EC 1.17.4.1). Catalysed by ribonucleoside-diphosphate reductase beta chain: nrdF (QEN58_07630).
2) dUDP <=> dUTP. ATP + dUDP <=> ADP + dUTP (R02331, EC 2.7.4.6). Catalysed by nucleoside-diphosphate kinase: ndk (QEN58_02965).
3) dUTP => dUMP. dUTP + H2O <=> dUMP + Diphosphate (R02100, EC 3.6.1.23). Catalysed by dUTP diphosphatase: dut (QEN58_02330).
4) dUMP => dTMP. Reaction R02101 or R06613.
5) dTMP => dTDP. ATP + dTMP <=> ADP + dTDP (R02094, EC 2.7.4.9). Catalysed by dTMP kinase: tmk (QEN58_07550).
6) dTDP <=> dTTP. ATP + dTDP <=> ADP + dTTP (R02093, EC 2.7.4.6). Catalysed by nucleoside-diphosphate kinase: ndk.

Adenine ribonucleotide degradation, AMP => Urate (module M00958, complete in this genome)
1) AMP => IMP. Reaction R00181.
2) IMP => Inosine. IMP + H2O <=> Inosine + Orthophosphate (R01126, EC 3.1.3.5, 3.1.3.-). Catalysed by 5'/3'-nucleotidase: surE (QEN58_14585); GMP/IMP 5'-nucleotidase: yrfG (QEN58_06295).
3) From the substrate of step 1: AMP => Adenosine. AMP + H2O <=> Adenosine + Orthophosphate (R00183, EC 3.1.3.5). Catalysed by 5'/3'-nucleotidase: surE.
4) Adenosine => Inosine. Adenosine + H2O <=> Inosine + Ammonia (R01560, EC 3.5.4.4). Catalysed by purine-nucleoside/S-methyl-5'-thioadenosine phosphorylase / adenosine deaminase: pgeF (QEN58_16060).
5) Inosine <=> Hypoxanthine. Inosine + Orthophosphate <=> Hypoxanthine + alpha-D-Ribose 1-phosphate (R01863, EC 2.4.2.1). Catalysed by purine-nucleoside phosphorylase: deoD (QEN58_04675); purine-nucleoside/S-methyl-5'-thioadenosine phosphorylase / adenosine deaminase: pgeF.
6) Hypoxanthine => Xanthine. Hypoxanthine + NAD+ + H2O <=> Xanthine + NADH + H+ (R01768, EC 1.17.1.4). Catalysed by xanthine dehydrogenase small subunit: xdhA (QEN58_10265); xanthine dehydrogenase large subunit: xdhB (QEN58_10270); xanthine dehydrogenase YagT iron-sulfur-binding subunit: paoA (QEN58_18565).
7) Xanthine => Urate. Xanthine + NAD+ + H2O <=> Urate + NADH + H+ (R02103, EC 1.17.1.4). Catalysed by xanthine dehydrogenase small subunit: xdhA; xanthine dehydrogenase large subunit: xdhB; xanthine dehydrogenase YagT iron-sulfur-binding subunit: paoA.

Adenine ribonucleotide biosynthesis, IMP => ADP,ATP (module M00049, complete in this genome)
1) IMP => N6-(1,2-Dicarboxyethyl)-AMP. Reaction R01135.
2) N6-(1,2-Dicarboxyethyl)-AMP => AMP. N6-(1,2-Dicarboxyethyl)-AMP <=> Fumarate + AMP (R01083, EC 4.3.2.2). Catalysed by adenylosuccinate lyase: purB (QEN58_05660).
3) AMP <=> ADP. ATP + AMP <=> 2 ADP (R00127, EC 2.7.4.3). Catalysed by adenylate kinase: adk (QEN58_15330).
4) ADP <=> ATP. ATP + NDP <=> ADP + Nucleoside triphosphate (R00331, EC 2.7.4.6). Catalysed by nucleoside-diphosphate kinase: ndk.

Guanine ribonucleotide degradation, GMP => Urate (module M00959, complete in this genome)
1) GMP => Guanosine. GMP + H2O <=> Guanosine + Orthophosphate (R01227, EC 3.1.3.5, 3.1.3.-). Catalysed by 5'/3'-nucleotidase: surE; GMP/IMP 5'-nucleotidase: yrfG.
2) Guanosine <=> Guanine. Guanosine + Orthophosphate <=> Guanine + alpha-D-Ribose 1-phosphate (R02147, EC 2.4.2.1). Catalysed by purine-nucleoside phosphorylase: deoD; purine-nucleoside/S-methyl-5'-thioadenosine phosphorylase / adenosine deaminase: pgeF.
3) Guanine => Xanthine. Guanine + H2O <=> Xanthine + Ammonia (R01676, EC 3.5.4.3). Catalysed by guanine deaminase: guaD (QEN58_10280).
4) Xanthine => Urate. Reaction R02103 (xdhA, xdhB, paoA), as in step 7 of module M00958.

Deoxyribonucleotide biosynthesis, ADP/GDP/CDP/UDP => dATP/dGTP/dCTP/dUTP (module M00053, partly present)
1) ADP => dADP. dADP + Thioredoxin disulfide + H2O <=> Thioredoxin + ADP (R02017, EC 1.17.4.1). Catalysed by ribonucleoside-diphosphate reductase beta chain: nrdF.
2) dADP <=> dATP. ATP + dADP <=> ADP + dATP (R01137, EC 2.7.4.6). Catalysed by nucleoside-diphosphate kinase: ndk.
3) New starting compound: GDP => dGDP. dGDP + Thioredoxin disulfide + H2O <=> GDP + Thioredoxin (R02019, EC 1.17.4.1). Catalysed by ribonucleoside-diphosphate reductase beta chain: nrdF.
4) dGDP <=> dGTP. ATP + dGDP <=> ADP + dGTP (R01857, EC 2.7.4.6). Catalysed by nucleoside-diphosphate kinase: ndk.
5) New starting compound: CDP => dCDP. dCDP + Thioredoxin disulfide + H2O <=> Thioredoxin + CDP (R02024, EC 1.17.4.1). Catalysed by ribonucleoside-diphosphate reductase beta chain: nrdF.
6) dCDP <=> dCTP. ATP + dCDP <=> ADP + dCTP (R02326, EC 2.7.4.6). Catalysed by nucleoside-diphosphate kinase: ndk.
7) New starting compound: UDP <=> dUDP. Reaction R02018 (nrdF), as in step 1 of module M00938.
8) dUDP <=> dUTP. Reaction R02331 (ndk), as in step 2 of module M00938.

Guanine ribonucleotide biosynthesis, IMP => GDP,GTP (module M00050, partly present)
1) IMP => Xanthosine 5'-phosphate. IMP + NAD+ + H2O <=> Xanthosine 5'-phosphate + NADH + H+ (R01130, EC 1.1.1.205). Catalysed by IMP dehydrogenase: guaB (QEN58_03635).
2) Xanthosine 5'-phosphate => GMP. Reaction R01230 or R01231.
3) GMP <=> GDP. ATP + GMP <=> ADP + GDP (R00332, EC 2.7.4.8). Catalysed by guanylate kinase: gmk (QEN58_19050).
4) GDP <=> GTP. ATP + GDP <=> ADP + GTP (R00330, EC 2.7.4.6). Catalysed by nucleoside-diphosphate kinase: ndk.

Pyrimidine ribonucleotide biosynthesis, UMP => UDP/UTP,CDP/CTP (module M00052, partly present)
1) UMP <=> UDP. ATP + UMP <=> ADP + UDP (R00158, EC 2.7.4.22). Catalysed by uridylate kinase: pyrH (QEN58_02430).
2) UDP <=> UTP. ATP + UDP <=> ADP + UTP (R00156, EC 2.7.4.6). Catalysed by nucleoside-diphosphate kinase: ndk.
3) UTP => CTP. Reaction R00571 or R00573.
4) CTP <=> CDP. ATP + CDP <=> ADP + CTP (R00570, EC 2.7.4.6). Catalysed by nucleoside-diphosphate kinase: ndk.

Further reactions
  AMP => Adenine. AMP + H2O <=> Adenine + D-Ribose 5-phosphate (R00182, EC 3.2.2.4). Catalysed by pyrimidine/purine-5'-nucleotide nucleosidase: ppnN (QEN58_09025).
  dGMP => Deoxyguanosine. dGMP + H2O <=> Deoxyguanosine + Orthophosphate (R01968, EC 3.1.3.5). Catalysed by 5'/3'-nucleotidase: surE.
  Deoxyguanosine <=> Guanine. Deoxyguanosine + Orthophosphate <=> Guanine + 2-Deoxy-D-ribose 1-phosphate (R01969, EC 2.4.2.1). Catalysed by purine-nucleoside phosphorylase: deoD.
  Guanine => GMP. GMP + Diphosphate <=> Guanine + 5-Phospho-alpha-D-ribose 1-diphosphate (R01229, EC 2.4.2.22). Catalysed by xanthine phosphoribosyltransferase: gpt (QEN58_10525).
  dGMP <=> dGDP. ATP + dGMP <=> ADP + dGDP (R02090, EC 2.7.4.8). Catalysed by guanylate kinase: gmk.
  CMP => Cytosine. CMP + H2O <=> Cytosine + D-Ribose 5-phosphate (R00510, EC 3.2.2.10). Catalysed by pyrimidine/purine-5'-nucleotide nucleosidase: ppnN.
  Cytosine => Uracil. Cytosine + H2O <=> Uracil + Ammonia (R00974, EC 3.5.4.1). Catalysed by cytosine/creatinine deaminase: codA (QEN58_17145).
  Uracil => UMP. UMP + Diphosphate <=> Uracil + 5-Phospho-alpha-D-ribose 1-diphosphate (R00966, EC 2.4.2.9). Catalysed by uracil phosphoribosyltransferase: upp (QEN58_10515).
  UMP => Uridine. UMP + H2O <=> Uridine + Orthophosphate (R00963, EC 3.1.3.5). Catalysed by 5'/3'-nucleotidase: surE.
  UMP => Uracil. UMP + H2O <=> Uracil + D-Ribose 5-phosphate (R12955, EC 3.2.2.10). Catalysed by pyrimidine/purine-5'-nucleotide nucleosidase: ppnN.
  CMP => Cytidine. CMP + H2O <=> Cytidine + Orthophosphate (R00511, EC 3.1.3.5). Catalysed by 5'/3'-nucleotidase: surE.
  CMP <=> CDP. ATP + CMP <=> ADP + CDP (R00512, EC 2.7.4.25). Catalysed by CMP/dCMP kinase: cmk (QEN58_08585).
  Cytidine => Uridine. Cytidine + H2O <=> Uridine + Ammonia (R01878, EC 3.5.4.5). Catalysed by cytidine deaminase: cdd (QEN58_04670).
  dUMP => dUDP. ATP + dUMP <=> ADP + dUDP (R02098, EC 2.7.4.9). Catalysed by dTMP kinase: tmk.
  dUMP => Deoxyuridine. dUMP + H2O <=> Deoxyuridine + Orthophosphate (R02102, EC 3.1.3.5). Catalysed by 5'/3'-nucleotidase: surE.
  dCMP => Deoxycytidine. dCMP + H2O <=> Deoxycytidine + Orthophosphate (R01664, EC 3.1.3.5). Catalysed by 5'/3'-nucleotidase: surE.
  dCMP <=> dCDP. ATP + dCMP <=> ADP + dCDP (R01665, EC 2.7.4.25). Catalysed by CMP/dCMP kinase: cmk.
  Deoxycytidine => Deoxyuridine. Deoxycytidine + H2O <=> Deoxyuridine + Ammonia (R02485, EC 3.5.4.5). Catalysed by cytidine deaminase: cdd.
  dCTP => dUTP. dCTP + H2O <=> dUTP + Ammonia (R02325, EC 3.5.4.13). Catalysed by dCTP deaminase: dcd (QEN58_10610).
  dTMP => Thymidine. dTMP + H2O <=> Thymidine + Orthophosphate (R01569, EC 3.1.3.5). Catalysed by 5'/3'-nucleotidase: surE.
  dTMP => Thymine. dTMP + H2O <=> Thymine + 2-Deoxy-D-ribose 1-phosphate (R12956, EC 3.2.2.10). Catalysed by pyrimidine/purine-5'-nucleotide nucleosidase: ppnN.
  Thymidine <=> Thymine. Thymidine + Orthophosphate <=> Thymine + 2-Deoxy-D-ribose 1-phosphate (R01570, EC 2.4.2.4). Catalysed by thymidine phosphorylase: deoA (QEN58_04685).
  dTTP => dTMP. dTTP + H2O <=> dTMP + Diphosphate (R11323, EC 3.6.1.9, 3.6.1.-). Catalysed by nucleoside triphosphate diphosphatase: mazG (QEN58_07775); nucleoside triphosphate pyrophosphatase: QEN58_07110.
  Adenosine <=> Adenine. Adenosine + Orthophosphate <=> Adenine + alpha-D-Ribose 1-phosphate (R01561, EC 2.4.2.1). Catalysed by purine-nucleoside phosphorylase: deoD; purine-nucleoside/S-methyl-5'-thioadenosine phosphorylase / adenosine deaminase: pgeF.
  Xanthine => Xanthosine 5'-phosphate. Xanthosine 5'-phosphate + Diphosphate <=> Xanthine + 5-Phospho-alpha-D-ribose 1-diphosphate (R02142, EC 2.4.2.22). Catalysed by xanthine phosphoribosyltransferase: gpt.
  Xanthosine 5'-phosphate => Xanthosine. Xanthosine 5'-phosphate + H2O <=> Xanthosine + Orthophosphate (R02719, EC 3.1.3.5). Catalysed by 5'/3'-nucleotidase: surE.
  Xanthosine <=> Xanthine. Xanthosine + Orthophosphate <=> Xanthine + alpha-D-Ribose 1-phosphate (R02297, EC 2.4.2.1). Catalysed by purine-nucleoside phosphorylase: deoD.
  ATP => AMP. ATP + H2O <=> AMP + Diphosphate (R00087, EC 3.6.1.9). Catalysed by nucleoside triphosphate diphosphatase: mazG.
  GTP => GMP. GTP + H2O <=> GMP + Diphosphate (R00426, EC 3.6.1.9). Catalysed by nucleoside triphosphate diphosphatase: mazG.
  UTP => UMP. UTP + H2O <=> UMP + Diphosphate (R00662, EC 3.6.1.9, 3.6.1.-). Catalysed by nucleoside triphosphate diphosphatase: mazG; nucleoside triphosphate pyrophosphatase: QEN58_07110.
  CTP => CMP. CTP + H2O <=> CMP + Diphosphate (R00515, EC 3.6.1.9, 3.6.1.-). Catalysed by nucleoside triphosphate diphosphatase: mazG; nucleoside triphosphate pyrophosphatase: QEN58_07110.
  XTP => Xanthosine 5'-phosphate. XTP + H2O <=> Xanthosine 5'-phosphate + Diphosphate (R02720, EC 3.6.1.66). Catalysed by XTP/dITP diphosphohydrolase: rdgB (QEN58_19425).
  dIDP <=> dITP. ATP + dIDP <=> ADP + dITP (R03530, EC 2.7.4.6). Catalysed by nucleoside-diphosphate kinase: ndk.
  dITP => 2'-Deoxyinosine 5'-phosphate. dITP + H2O <=> 2'-Deoxyinosine 5'-phosphate + Diphosphate (R03531, EC 3.6.1.66). Catalysed by XTP/dITP diphosphohydrolase: rdgB.
  2'-Deoxyinosine 5'-phosphate => Deoxyinosine. 2'-Deoxyinosine 5'-phosphate + H2O <=> Deoxyinosine + Orthophosphate (R12958, EC 3.1.3.5). Catalysed by 5'/3'-nucleotidase: surE.
  Deoxyinosine <=> Hypoxanthine. Deoxyinosine + Orthophosphate <=> Hypoxanthine + 2-Deoxy-D-ribose 1-phosphate (R02748, EC 2.4.2.1). Catalysed by purine-nucleoside phosphorylase: deoD.
  IDP <=> ITP. ATP + IDP <=> ADP + ITP (R00722, EC 2.7.4.6). Catalysed by nucleoside-diphosphate kinase: ndk.
  dAMP <=> dADP. ATP + dAMP <=> ADP + dADP (R01547, EC 2.7.4.3). Catalysed by adenylate kinase: adk.
  dAMP => Deoxyadenosine. dAMP + H2O <=> Deoxyadenosine + Orthophosphate (R02088, EC 3.1.3.5). Catalysed by 5'/3'-nucleotidase: surE.
  Deoxyadenosine <=> Adenine. Deoxyadenosine + Orthophosphate <=> Adenine + 2-Deoxy-D-ribose 1-phosphate (R02557, EC 2.4.2.1). Catalysed by purine-nucleoside phosphorylase: deoD.

Modules complete in this genome
  Adenine ribonucleotide biosynthesis, IMP => ADP,ATP (M00049)
  Pyrimidine deoxyribonucleotide biosynthesis, UDP => dTTP (M00938)
  Guanine ribonucleotide degradation, GMP => Urate (M00959)
  Adenine ribonucleotide degradation, AMP => Urate (M00958)
